nitrate assimilation in Arabidopsis thaliana
Subsystem of Arnold2014_fum2_Cold_Loopless_100140 (HAHerrmann/FluxSamplingCol0Fum2), a genome-scale metabolic model of Arabidopsis thaliana. It holds 3 reactions and 4 genes.

1. NO3 reductase (NO3R1_c), EC 1.7.1.1
   NADH + Nitrate -> H2O, water + NAD+ + Nitrite  (cytosol)
   Genes: 2*(NIA1 [AT1G77760] or NIA2 [AT1G37130])

2. NO3 reductase (NO3R2_c), EC 1.7.1.3
   NADPH + Nitrate -> H2O, water + NADP+ + Nitrite  (cytosol)
   Genes: 2*(NIA1 [AT1G77760] or NIA2 [AT1G37130]) Closed in the default model.

3. Fd-NO2 reductase (NO2R_h), EC 1.7.7.1
   Nitrite + 6 Reduced ferredoxin + 8 H+, proton -> 2 H2O, water + 6 Oxidized ferredoxin + Ammonia  (chloroplast)
   Genes: NIR1 [AT2G15620]

Genes: 2*, NIA1, NIA2, NIR1